A KEGG organism pathway
Organism: Bartonella quintana Toulouse (Prokaryotes > Bacteria > Alphaproteobacteria > Bartonella)
Derived from the reference map by orthology, which does not show that the pathway is active here.

## Reaction sequence 1
Step 1: Acetyl-CoA + Oxaloacetate <=> Citrate. Citrate + CoA <=> Acetyl-CoA + H2O + Oxaloacetate (R00351, EC 2.3.3.1). Catalysed by citrate synthase: gltA (BQ06850).
Step 2: Citrate => Isocitrate. Citrate <=> cis-Aconitate + H2O (R01325, EC 4.2.1.3). Catalysed by aconitate hydratase: acnA (BQ01090). Then: Isocitrate <=> cis-Aconitate + H2O (R01900, EC 4.2.1.3). Catalysed by aconitate hydratase: acnA. Alternatively: Citrate <=> Isocitrate (R01324, EC 4.2.1.3). Catalysed by aconitate hydratase: acnA.
Step 3: Isocitrate => 2-Oxoglutarate. Isocitrate + NADP+ <=> Oxalosuccinate + NADPH + H+ (R01899, EC 1.1.1.42). Catalysed by isocitrate dehydrogenase: icdA (BQ07780). Then: Oxalosuccinate <=> 2-Oxoglutarate + CO2 (R00268, EC 1.1.1.42). Catalysed by isocitrate dehydrogenase: icdA. Alternatively: Isocitrate + NADP+ <=> 2-Oxoglutarate + CO2 + NADPH + H+ (R00267, EC 1.1.1.42). Catalysed by isocitrate dehydrogenase: icdA.
Step 4: 2-Oxoglutarate + Enzyme N6-(lipoyl)lysine => [Dihydrolipoyllysine-residue succinyltransferase] S-succinyldihydrolipoyllysine. 2-Oxoglutarate + Thiamin diphosphate <=> 3-Carboxy-1-hydroxypropyl-ThPP + CO2 (R00621, EC 1.2.4.2). Catalysed by 2-oxoglutarate dehydrogenase E1 component: sucA (BQ13420). Then: 3-Carboxy-1-hydroxypropyl-ThPP + Enzyme N6-(lipoyl)lysine <=> [Dihydrolipoyllysine-residue succinyltransferase] S-succinyldihydrolipoyllysine + Thiamin diphosphate (R03316, EC 1.2.4.2). Catalysed by 2-oxoglutarate dehydrogenase E1 component: sucA. Alternatively: 2-Oxoglutarate + Enzyme N6-(lipoyl)lysine <=> [Dihydrolipoyllysine-residue succinyltransferase] S-succinyldihydrolipoyllysine + CO2 (R01700, EC 1.2.4.2). Catalysed by 2-oxoglutarate dehydrogenase E1 component: sucA.
Step 5: [Dihydrolipoyllysine-residue succinyltransferase] S-succinyldihydrolipoyllysine => Succinyl-CoA + Enzyme N6-(dihydrolipoyl)lysine. Succinyl-CoA + Enzyme N6-(dihydrolipoyl)lysine <=> CoA + [Dihydrolipoyllysine-residue succinyltransferase] S-succinyldihydrolipoyllysine (R02570, EC 2.3.1.61). Catalysed by 2-oxoglutarate dehydrogenase E2 component (dihydrolipoamide succinyltransferase): sucB (BQ13410).
Step 6: Enzyme N6-(dihydrolipoyl)lysine => Enzyme N6-(lipoyl)lysine. Enzyme N6-(dihydrolipoyl)lysine + NAD+ <=> Enzyme N6-(lipoyl)lysine + NADH + H+ (R07618, EC 1.8.1.4). Catalysed by dihydrolipoyl dehydrogenase: pdhD2 (BQ04940), pdhD1 (BQ13400).
Step 7: Succinyl-CoA <=> Succinate. ATP + Succinate + CoA <=> ADP + Orthophosphate + Succinyl-CoA (R00405, EC 6.2.1.5). Catalysed by succinyl-CoA synthetase alpha subunit: sucD (BQ13430); succinyl-CoA synthetase beta subunit: sucC (BQ13440).
Step 8: Succinate <=> Fumarate. Quinone + Succinate <=> Hydroquinone + Fumarate (R02164, EC 1.3.5.1). Catalysed by succinate dehydrogenase flavoprotein subunit: sdhA (BQ12700); succinate dehydrogenase iron-sulfur subunit: sdhB (BQ12690); succinate dehydrogenase cytochrome b subunit: sdhC (BQ12720); succinate dehydrogenase membrane anchor subunit: sdhD (BQ12710).
Step 9: Fumarate <=> (S)-Malate. (S)-Malate <=> Fumarate + H2O (R01082, EC 4.2.1.2). Catalysed by fumarate hydratase, class II: fumC (BQ10770).
Step 10: (S)-Malate <=> Oxaloacetate. (S)-Malate + NAD+ <=> Oxaloacetate + NADH + H+ (R00342, EC 1.1.1.37). Catalysed by malate dehydrogenase: mdh (BQ13450).

## Reaction sequence 2
Step 1: D-Fructose 6-phosphate + D-Glyceraldehyde 3-phosphate <=> D-Erythrose 4-phosphate + D-Xylulose 5-phosphate (R01067, EC 2.2.1.1). Catalysed by transketolase: tktA (BQ12020).
Step 2: D-Erythrose 4-phosphate + D-Fructose 6-phosphate <=> Sedoheptulose 7-phosphate + D-Glyceraldehyde 3-phosphate. Sedoheptulose 7-phosphate + D-Glyceraldehyde 3-phosphate <=> D-Erythrose 4-phosphate + D-Fructose 6-phosphate (R08575, EC 2.2.1.2). Catalysed by transaldolase: talC (BQ12290).
Step 3: Sedoheptulose 7-phosphate + D-Glyceraldehyde 3-phosphate <=> D-Ribose 5-phosphate + D-Xylulose 5-phosphate (R01641, EC 2.2.1.1). Catalysed by transketolase: tktA.
Step 4: D-Xylulose 5-phosphate <=> D-Ribulose 5-phosphate. D-Ribulose 5-phosphate <=> D-Xylulose 5-phosphate (R01529, EC 5.1.3.1). Catalysed by ribulose-phosphate 3-epimerase: rpe (BQ07440).
Step 5: D-Ribulose 5-phosphate <=> D-Ribose 5-phosphate. D-Ribose 5-phosphate <=> D-Ribulose 5-phosphate (R01056, EC 5.3.1.6). Catalysed by ribose 5-phosphate isomerase A: rpiA (BQ06820).

## Reaction sequence 3
Step 1: Glycine + Lipoylprotein <=> [Protein]-S8-aminomethyldihydrolipoyllysine + CO2 (R03425, EC 1.4.4.2). Catalysed by glycine cleavage system P protein (glycine dehydrogenase): gcvP (BQ10110).
Step 2: [Protein]-S8-aminomethyldihydrolipoyllysine + Tetrahydrofolate <=> Dihydrolipoylprotein + 5,10-Methylenetetrahydrofolate + Ammonia (R04125, EC 2.1.2.10). Catalysed by glycine cleavage system T protein (aminomethyltransferase): gcvT (BQ10130).
Step 3: Dihydrolipoylprotein => Lipoylprotein. Dihydrolipoylprotein + NAD+ <=> Lipoylprotein + NADH + H+ (R03815, EC 1.8.1.4). Catalysed by dihydrolipoyl dehydrogenase: pdhD2, pdhD1.
Step 4: From the substrate of step 2: Glycine + Tetrahydrofolate => Ammonia + 5,10-Methylenetetrahydrofolate. Glycine + Tetrahydrofolate + NAD+ <=> 5,10-Methylenetetrahydrofolate + Ammonia + CO2 + NADH + H+ (R01221, EC 1.4.1.27). Catalysed by glycine cleavage system P protein (glycine dehydrogenase): gcvP; dihydrolipoyl dehydrogenase: pdhD2, pdhD1; glycine cleavage system T protein (aminomethyltransferase): gcvT; glycine cleavage system H protein: gcvH (BQ10120).

## Reaction sequence 4
Step 1: (S)-Malate <=> Pyruvate + CO2. (S)-Malate + NADP+ <=> Pyruvate + CO2 + NADPH + H+ (R00216, EC 1.1.1.40). Catalysed by malate dehydrogenase (oxaloacetate-decarboxylating)(NADP+): maeB (BQ00940), BQ05320.
Step 2: Pyruvate => Phosphoenolpyruvate. ATP + Pyruvate + Orthophosphate <=> AMP + Phosphoenolpyruvate + Diphosphate (R00206, EC 2.7.9.1). Catalysed by pyruvate, orthophosphate dikinase: ppdK (BQ03760).

## Reaction sequence 5 (genes listed for only part of it)
Step 1: CO2 + D-Ribulose 1,5-bisphosphate => 3-Phospho-D-glycerate. Reaction R00024. No gene is listed for this step.
Step 2: 3-Phospho-D-glycerate <=> 3-Phospho-D-glyceroyl phosphate. ATP + 3-Phospho-D-glycerate <=> ADP + 3-Phospho-D-glyceroyl phosphate (R01512, EC 2.7.2.3). Catalysed by phosphoglycerate kinase: pgk (BQ11990).
Step 3: 3-Phospho-D-glyceroyl phosphate <=> D-Glyceraldehyde 3-phosphate. D-Glyceraldehyde 3-phosphate + Orthophosphate + NAD+ <=> 3-Phospho-D-glyceroyl phosphate + NADH + H+ (R01061, EC 1.2.1.12). Catalysed by glyceraldehyde 3-phosphate dehydrogenase (phosphorylating): gap (BQ12000).
Step 4: D-Glyceraldehyde 3-phosphate <=> Glycerone phosphate (R01015, EC 5.3.1.1). Catalysed by triosephosphate isomerase (TIM): tpiA (BQ04840).
Step 5: D-Glyceraldehyde 3-phosphate + Glycerone phosphate <=> D-Fructose 1,6-bisphosphate. D-Fructose 1,6-bisphosphate <=> Glycerone phosphate + D-Glyceraldehyde 3-phosphate (R01068, EC 4.1.2.13). Catalysed by fructose-bisphosphate aldolase, class I: fbaB (BQ11980).
Step 6: D-Fructose 1,6-bisphosphate => D-Fructose 6-phosphate. D-Fructose 1,6-bisphosphate + H2O <=> D-Fructose 6-phosphate + Orthophosphate (R00762, EC 3.1.3.11). Catalysed by fructose-1,6-bisphosphatase II / sedoheptulose-1,7-bisphosphatase: glpX (BQ07740).
Step 7: D-Fructose 6-phosphate + D-Glyceraldehyde 3-phosphate <=> D-Erythrose 4-phosphate + D-Xylulose 5-phosphate. Reaction R01067 (tktA), as in step 1 of reaction sequence 2.
Step 8: D-Erythrose 4-phosphate + Glycerone phosphate => Sedoheptulose 1,7-bisphosphate. Sedoheptulose 1,7-bisphosphate <=> Glycerone phosphate + D-Erythrose 4-phosphate (R01829, EC 4.1.2.13). Catalysed by fructose-bisphosphate aldolase, class I: fbaB.
Step 9: From the product of step 7: D-Erythrose 4-phosphate + D-Fructose 6-phosphate <=> Sedoheptulose 7-phosphate + D-Glyceraldehyde 3-phosphate. Reaction R08575 (talC), as in step 2 of reaction sequence 2.
Step 10: From the product of step 8: Sedoheptulose 1,7-bisphosphate => Sedoheptulose 7-phosphate. Sedoheptulose 1,7-bisphosphate + H2O <=> Sedoheptulose 7-phosphate + Orthophosphate (R01845, EC 3.1.3.11, 3.1.3.37). Catalysed by fructose-1,6-bisphosphatase II / sedoheptulose-1,7-bisphosphatase: glpX.
Step 11: Sedoheptulose 7-phosphate + D-Glyceraldehyde 3-phosphate <=> D-Ribose 5-phosphate + D-Xylulose 5-phosphate. Reaction R01641 (tktA), as in step 3 of reaction sequence 2.
Step 12: D-Ribose 5-phosphate <=> D-Ribulose 5-phosphate. Reaction R01056 (rpiA), as in step 5 of reaction sequence 2.
Step 13: From the product of step 11: D-Xylulose 5-phosphate <=> D-Ribulose 5-phosphate. Reaction R01529 (rpe), as in step 4 of reaction sequence 2.
Step 14: D-Ribulose 5-phosphate => D-Ribulose 1,5-bisphosphate. Reaction R01523. No gene is listed for this step.

## Reaction sequence 6 (genes listed for only part of it)
Step 1: beta-D-Glucose 6-phosphate => D-Glucono-1,5-lactone 6-phosphate. beta-D-Glucose 6-phosphate + NADP+ <=> D-Glucono-1,5-lactone 6-phosphate + NADPH + H+ (R02736, EC 1.1.1.363, 1.1.1.49). Catalysed by glucose-6-phosphate 1-dehydrogenase: zwf (BQ02930). Alternatively: beta-D-Glucose 6-phosphate + NAD+ <=> D-Glucono-1,5-lactone 6-phosphate + NADH + H+ (R10907, EC 1.1.1.363). Catalysed by glucose-6-phosphate 1-dehydrogenase: zwf.
Step 2: D-Glucono-1,5-lactone 6-phosphate => 6-Phospho-D-gluconate. D-Glucono-1,5-lactone 6-phosphate + H2O <=> 6-Phospho-D-gluconate (R02035, EC 3.1.1.31). Catalysed by 6-phosphogluconolactonase: pgl (BQ02940).
Step 3: 6-Phospho-D-gluconate => D-Ribulose 5-phosphate. Reaction R01528 or R10221. No gene is listed for this step.
Step 4: D-Ribulose 5-phosphate <=> D-Xylulose 5-phosphate. Reaction R01529 (rpe), as in step 4 of reaction sequence 2.
Step 5: From the product of step 3: D-Ribulose 5-phosphate <=> D-Ribose 5-phosphate. Reaction R01056 (rpiA), as in step 5 of reaction sequence 2.
Step 6: D-Ribose 5-phosphate + D-Xylulose 5-phosphate <=> Sedoheptulose 7-phosphate + D-Glyceraldehyde 3-phosphate. Reaction R01641 (tktA), as in step 3 of reaction sequence 2.
Step 7: Sedoheptulose 7-phosphate + D-Glyceraldehyde 3-phosphate <=> D-Erythrose 4-phosphate + D-Fructose 6-phosphate. Reaction R08575 (talC), as in step 2 of reaction sequence 2.
Step 8: D-Erythrose 4-phosphate + D-Xylulose 5-phosphate <=> D-Fructose 6-phosphate + D-Glyceraldehyde 3-phosphate. Reaction R01067 (tktA), as in step 1 of reaction sequence 2.
Step 9: D-Fructose 6-phosphate <=> alpha-D-Glucose 6-phosphate. alpha-D-Glucose 6-phosphate <=> D-Fructose 6-phosphate (R13199, EC 5.3.1.9). Catalysed by glucose-6-phosphate isomerase: gpi (BQ01300).
Step 10: alpha-D-Glucose 6-phosphate <=> beta-D-Glucose 6-phosphate (R02739, EC 5.3.1.9). Catalysed by glucose-6-phosphate isomerase: gpi.

## Reaction sequence 7 (genes listed for only part of it)
Step 1: alpha-D-Glucose => alpha-D-Glucose 6-phosphate. Reaction R01786 or R02189 or R09085. No gene is listed for this step.
Step 2: alpha-D-Glucose 6-phosphate <=> D-Fructose 6-phosphate. Reaction R13199 (gpi), as in step 9 of reaction sequence 6.
Step 3: D-Fructose 6-phosphate => D-Fructose 1,6-bisphosphate. Reaction R00756 or R05805. No gene is listed for this step.
Step 4: D-Fructose 1,6-bisphosphate <=> Glycerone phosphate + D-Glyceraldehyde 3-phosphate. Reaction R01068 (fbaB), as in step 5 of reaction sequence 5.
Step 5: Glycerone phosphate <=> D-Glyceraldehyde 3-phosphate. Reaction R01015 (tpiA), as in step 4 of reaction sequence 5.
Step 6: D-Glyceraldehyde 3-phosphate <=> 3-Phospho-D-glyceroyl phosphate. Reaction R01061 (gap), as in step 3 of reaction sequence 5.
Step 7: 3-Phospho-D-glyceroyl phosphate <=> 3-Phospho-D-glycerate. Reaction R01512 (pgk), as in step 2 of reaction sequence 5.
Step 8: 3-Phospho-D-glycerate <=> 2-Phospho-D-glycerate. 2-Phospho-D-glycerate <=> 3-Phospho-D-glycerate (R01518, EC 5.4.2.11). Catalysed by 2,3-bisphosphoglycerate-dependent phosphoglycerate mutase: gpmA (BQ09820).
Step 9: 2-Phospho-D-glycerate <=> Phosphoenolpyruvate. 2-Phospho-D-glycerate <=> Phosphoenolpyruvate + H2O (R00658, EC 4.2.1.11). Catalysed by enolase 1/2/3: eno (BQ04880).
Step 10: Phosphoenolpyruvate => Pyruvate. Reaction R00200. No gene is listed for this step.

## Further reactions
  Acetyl-CoA => Malonyl-CoA. ATP + Acetyl-CoA + HCO3- <=> ADP + Orthophosphate + Malonyl-CoA (R00742, EC 6.4.1.2). Catalysed by acetyl-CoA carboxylase, biotin carboxylase subunit: accC (BQ06530); acetyl-CoA carboxylase carboxyl transferase subunit alpha: accA (BQ13250); acetyl-CoA carboxylase carboxyl transferase subunit beta: accD (BQ00320); acetyl-CoA carboxylase biotin carboxyl carrier protein: accB (BQ06520).
  Glycine => L-Serine. 5,10-Methylenetetrahydrofolate + Glycine + H2O <=> Tetrahydrofolate + L-Serine (R00945, EC 2.1.2.1). Catalysed by glycine hydroxymethyltransferase: glyA (BQ05390).
  Acetate => Acetyl-CoA. ATP + Acetate + CoA <=> AMP + Diphosphate + Acetyl-CoA (R00235, EC 6.2.1.1). Catalysed by acetyl-CoA synthetase: acs (BQ12330).
  10-Formyltetrahydrofolate => 5,10-Methenyltetrahydrofolate. 5,10-Methenyltetrahydrofolate + H2O <=> 10-Formyltetrahydrofolate + H+ (R01655, EC 3.5.4.9). Catalysed by methylenetetrahydrofolate dehydrogenase (NADP+) / methenyltetrahydrofolate cyclohydrolase: folD (BQ02960).
  5,10-Methenyltetrahydrofolate => 5,10-Methylenetetrahydrofolate. 5,10-Methylenetetrahydrofolate + NADP+ <=> 5,10-Methenyltetrahydrofolate + NADPH (R01220, EC 1.5.1.5). Catalysed by methylenetetrahydrofolate dehydrogenase (NADP+) / methenyltetrahydrofolate cyclohydrolase: folD.
  3-Phosphonooxypyruvate => O-Phospho-L-serine. O-Phospho-L-serine + 2-Oxoglutarate <=> 3-Phosphonooxypyruvate + L-Glutamate (R04173, EC 2.6.1.52). Catalysed by phosphoserine aminotransferase: serC (BQ02790).
  D-Ribose 5-phosphate <=> 5-Phospho-alpha-D-ribose 1-diphosphate. ATP + D-Ribose 5-phosphate <=> AMP + 5-Phospho-alpha-D-ribose 1-diphosphate (R01049, EC 2.7.6.1). Catalysed by ribose-phosphate pyrophosphokinase: prsA (BQ03310).
  (Z)-But-2-ene-1,2,3-tricarboxylate <=> (2S,3R)-3-Hydroxybutane-1,2,3-tricarboxylate. (2S,3R)-3-Hydroxybutane-1,2,3-tricarboxylate <=> (Z)-But-2-ene-1,2,3-tricarboxylate + H2O (R04425, EC 4.2.1.99). Catalysed by aconitate hydratase A / 2-methylisocitrate dehydratase: acnA.
  Pyruvate => Acetyl-CoA. Pyruvate + CoA + NAD+ <=> Acetyl-CoA + CO2 + NADH + H+ (R00209, EC 1.2.1.104). Catalysed by pyruvate dehydrogenase E1 component subunit alpha: pdhA (BQ04910); pyruvate dehydrogenase E1 component subunit beta: pdhB (BQ04920); dihydrolipoyl dehydrogenase: pdhD2, pdhD1; pyruvate dehydrogenase E2 component (dihydrolipoyllysine-residue acetyltransferase): pdhC (BQ04930).
  2-Oxoglutarate => Succinyl-CoA. 2-Oxoglutarate + CoA + NAD+ <=> Succinyl-CoA + CO2 + NADH + H+ (R08549, EC 1.2.1.105). Catalysed by 2-oxoglutarate dehydrogenase E1 component: sucA; dihydrolipoyl dehydrogenase: pdhD2, pdhD1; 2-oxoglutarate dehydrogenase E2 component (dihydrolipoamide succinyltransferase): sucB.
  alpha-D-Glucose 6-phosphate <=> beta-D-Fructose 6-phosphate (R02740, EC 5.3.1.9). Catalysed by glucose-6-phosphate isomerase: gpi.
  L-Serine => Ammonia + Pyruvate. L-Serine <=> Pyruvate + Ammonia (R00220, EC 4.3.1.17). Catalysed by L-serine dehydratase: sdaA (BQ07090).

This pathway is Carbon metabolism - Bartonella quintana Toulouse.
KEGG pathway bqu01200
Class: Pathway map

Carbon metabolism is the most basic aspect of life. This map presents an overall view of central carbon metabolism, where the number of carbons is shown for each compound denoted by a circle, excluding a cofactor (CoA, CoM, THF, or THMPT) that is replaced by an asterisk. The map contains carbon utilization pathways of glycolysis (map00010), pentose phosphate pathway (map00030), and citrate cycle (map00020), and six known carbon fixation pathways (map00710 and map00720) as well as some pathways of methane metabolism (map00680). The six carbon fixation pathways are: (1) reductive pentose phosphate cycle (Calvin cycle) in plants and cyanobacteria that perform oxygenic photosynthesis, (2) reductive citrate cycle in photosynthetic green sulfur bacteria and some chemolithoautotrophs, (3) 3-hydroxypropionate bi-cycle in photosynthetic green nonsulfur bacteria, two variants of 4-hydroxybutyrate pathways in Crenarchaeota called (4) hydroxypropionate-hydroxybutyrate cycle and (5) dicarboxylate-hydroxybutyrate cycle, and (6) reductive acetyl-CoA pathway in methanogenic bacteria.

## Modules complete in this genome
  Citrate cycle, first carbon oxidation, oxaloacetate => 2-oxoglutarate (M00010)
  Citrate cycle, second carbon oxidation, 2-oxoglutarate => oxaloacetate (M00011)
  PRPP biosynthesis, ribose-5P => PRPP (M00005)
  Pentose phosphate pathway, non-oxidative phase, fructose-6P => ribose-5P (M00007)
  Citrate cycle (TCA cycle, Krebs cycle) (M00009)
  Glycine cleavage system (M00621)
  Pyruvate oxidation, pyruvate => acetyl-CoA (M00307)
  CAM (Crassulacean acid metabolism), light (M00169)
